Pathway: Citrate cycle (TCA cycle) - Prosthecochloris sp. SCSIO W1103
KEGG pathway proi00020
Organism: Prosthecochloris sp. SCSIO W1103 (Prokaryotes > Bacteria > Chlorobiota > Prosthecochloris)
Derived from the reference map by orthology, which does not show that the pathway is active here.
Class: Metabolism > Carbohydrate metabolism

The citrate cycle (TCA cycle, Krebs cycle) is an important aerobic pathway for the final steps of the oxidation of carbohydrates and fatty acids. The cycle starts with acetyl-CoA, the activated form of acetate, derived from glycolysis and pyruvate oxidation for carbohydrates and from beta oxidation of fatty acids. The two-carbon acetyl group in acetyl-CoA is transferred to the four-carbon compound of oxaloacetate to form the six-carbon compound of citrate. In a series of reactions two carbons in citrate are oxidized to CO2 and the reaction pathway supplies NADH for use in the oxidative phosphorylation and other metabolic processes. The pathway also supplies important precursor metabolites including 2-oxoglutarate. At the end of the cycle the remaining four-carbon part is transformed back to oxaloacetate. According to the genome sequence data, many organisms seem to lack genes for the full cycle, but contain genes for specific segments.

Citrate cycle (TCA cycle, Krebs cycle) (module M00009, complete in this genome):
Step 1: Acetyl-CoA + Oxaloacetate <=> Citrate. Citrate + CoA <=> Acetyl-CoA + H2O + Oxaloacetate (R00351, EC 2.3.3.1). Catalysed by citrate synthase: OO005_02270.
Step 2: Citrate <=> Isocitrate. Citrate <=> cis-Aconitate + H2O (R01325, EC 4.2.1.3). Catalysed by aconitate hydratase 2 / 2-methylisocitrate dehydratase: acnB (OO005_03320); aconitate hydratase A / 2-methylisocitrate dehydratase: acnA (OO005_12595). Then: Isocitrate <=> cis-Aconitate + H2O (R01900, EC 4.2.1.3). Catalysed by aconitate hydratase 2 / 2-methylisocitrate dehydratase: acnB; aconitate hydratase A / 2-methylisocitrate dehydratase: acnA. Alternatively: Citrate <=> Isocitrate (R01324, EC 4.2.1.3). Catalysed by aconitate hydratase 2 / 2-methylisocitrate dehydratase: acnB; aconitate hydratase A / 2-methylisocitrate dehydratase: acnA.
Step 3: Isocitrate => 2-Oxoglutarate. Isocitrate + NADP+ <=> Oxalosuccinate + NADPH + H+ (R01899, EC 1.1.1.42). Catalysed by isocitrate dehydrogenase: OO005_09610. Then: Oxalosuccinate <=> 2-Oxoglutarate + CO2 (R00268, EC 1.1.1.42). Catalysed by isocitrate dehydrogenase: OO005_09610. Alternatively: Isocitrate + NADP+ <=> 2-Oxoglutarate + CO2 + NADPH + H+ (R00267, EC 1.1.1.42). Catalysed by isocitrate dehydrogenase: OO005_09610.
Step 4: 2-Oxoglutarate + Enzyme N6-(lipoyl)lysine => [Dihydrolipoyllysine-residue succinyltransferase] S-succinyldihydrolipoyllysine. Reaction R00621 then R03316 or R01700. No gene is listed for this step.
Step 5: [Dihydrolipoyllysine-residue succinyltransferase] S-succinyldihydrolipoyllysine <=> Succinyl-CoA + Enzyme N6-(dihydrolipoyl)lysine. Reaction R02570. No gene is listed for this step.
Step 6: Enzyme N6-(dihydrolipoyl)lysine <=> Enzyme N6-(lipoyl)lysine. Enzyme N6-(dihydrolipoyl)lysine + NAD+ <=> Enzyme N6-(lipoyl)lysine + NADH + H+ (R07618, EC 1.8.1.4). Catalysed by dihydrolipoyl dehydrogenase: lpdA (OO005_07615).
  Alternative to steps 4-5: 2-Oxoglutarate <=> Succinyl-CoA. 2 Reduced ferredoxin + Succinyl-CoA + CO2 + 2 H+ <=> 2 Oxidized ferredoxin + 2-Oxoglutarate + CoA (R01197, EC 1.2.7.11, 1.2.7.3). Catalysed by 2-oxoglutarate/2-oxoacid ferredoxin oxidoreductase subunit alpha: OO005_07675, OO005_11690; 2-oxoglutarate/2-oxoacid ferredoxin oxidoreductase subunit beta: OO005_07670, OO005_11695.
Step 7: Succinyl-CoA <=> Succinate. ATP + Succinate + CoA <=> ADP + Orthophosphate + Succinyl-CoA (R00405, EC 6.2.1.5). Catalysed by succinyl-CoA synthetase alpha subunit: sucD (OO005_10960); succinyl-CoA synthetase beta subunit: sucC (OO005_08950).
Step 8: Succinate <=> Fumarate. Quinone + Succinate <=> Hydroquinone + Fumarate (R02164, EC 1.3.5.1). Catalysed by succinate dehydrogenase flavoprotein subunit: OO005_11965, sdhA (OO005_12755); succinate dehydrogenase iron-sulfur subunit: OO005_04020, OO005_11960; succinate dehydrogenase cytochrome b subunit: OO005_11955, sdhC (OO005_12765); succinate dehydrogenase membrane anchor subunit: OO005_12760.
Step 9: Fumarate <=> (S)-Malate. (S)-Malate <=> Fumarate + H2O (R01082, EC 4.2.1.2). Catalysed by fumarate hydratase, class II: fumC (OO005_04960).
Step 10: (S)-Malate <=> Oxaloacetate. (S)-Malate + NAD+ <=> Oxaloacetate + NADH + H+ (R00342, EC 1.1.1.37). Catalysed by malate dehydrogenase: mdh (OO005_08640).

Further reactions:
  Pyruvate <=> Acetyl-CoA. 2 Reduced ferredoxin + Acetyl-CoA + CO2 + 2 H+ <=> 2 Oxidized ferredoxin + Pyruvate + CoA (R01196, EC 1.2.7.1, 1.2.7.11). Catalysed by 2-oxoglutarate/2-oxoacid ferredoxin oxidoreductase subunit alpha: OO005_07675, OO005_11690; 2-oxoglutarate/2-oxoacid ferredoxin oxidoreductase subunit beta: OO005_07670, OO005_11695; pyruvate-ferredoxin/flavodoxin oxidoreductase: nifJ (OO005_09915).
  Acetyl-CoA + Oxaloacetate <=> Citrate. ATP + Citrate + CoA <=> ADP + Orthophosphate + Acetyl-CoA + Oxaloacetate (R00352, EC 2.3.3.8). Catalysed by ATP-citrate lyase alpha-subunit: OO005_05765; ATP-citrate lyase beta-subunit: OO005_05760.
  Oxaloacetate => Phosphoenolpyruvate. GTP + Oxaloacetate <=> GDP + Phosphoenolpyruvate + CO2 (R00431, EC 4.1.1.32). Catalysed by phosphoenolpyruvate carboxykinase (GTP): OO005_00185.
  Oxaloacetate => Phosphoenolpyruvate. ITP + Oxaloacetate <=> IDP + Phosphoenolpyruvate + CO2 (R00726, EC 4.1.1.32). Catalysed by phosphoenolpyruvate carboxykinase (GTP): OO005_00185.
  Pyruvate => Oxaloacetate. ATP + Pyruvate + HCO3- <=> ADP + Orthophosphate + Oxaloacetate (R00344, EC 6.4.1.1). Catalysed by pyruvate carboxylase subunit B: OO005_05025.

Compounds on the reference map, across all species:
Pyruvate; Acetyl-CoA; 2-Oxoglutarate; Oxaloacetate; Succinate; Thiamin diphosphate; Phosphoenolpyruvate; Succinyl-CoA; Fumarate; (S)-Malate; Citrate; Isocitrate; cis-Aconitate; 2-(alpha-Hydroxyethyl)thiamine diphosphate; Oxalosuccinate; 3-Carboxy-1-hydroxypropyl-ThPP; Enzyme N6-(lipoyl)lysine; Enzyme N6-(dihydrolipoyl)lysine; [Dihydrolipoyllysine-residue succinyltransferase] S-succinyldihydrolipoyllysine; [Dihydrolipoyllysine-residue acetyltransferase] S-acetyldihydrolipoyllysine

Modules complete in this genome:
  Citrate cycle, first carbon oxidation, oxaloacetate => 2-oxoglutarate (M00010)
  Citrate cycle, second carbon oxidation, 2-oxoglutarate => oxaloacetate (M00011)
  Gluconeogenesis, oxaloacetate => fructose-6P (M00003)
  Citrate cycle (TCA cycle, Krebs cycle) (M00009)
  Pyruvate oxidation, pyruvate => acetyl-CoA (M00307)

Related pathways:
  Glycolysis / Gluconeogenesis; Ascorbate and aldarate metabolism; Fatty acid biosynthesis; Fatty acid degradation; Oxidative phosphorylation; Arginine biosynthesis; Alanine, aspartate and glutamate metabolism; Valine, leucine and isoleucine degradation; Tyrosine metabolism; D-Amino acid metabolism; Glyoxylate and dicarboxylate metabolism
